1618916.0 (lanl/friendlyNets): Alanine, aspartate and glutamate metabolism
Organism: Parcubacteria group bacterium GW2011_GWC1_45_9
5 reactions and 2 genes.
The model file names no subsystems; reactions are grouped by the subsystem or pathway that their identifiers have in BiGG, VMH, KEGG or MetaCyc, so a group may be only a fragment of its pathway.

- H2O + NAD + L-Glutamate <=> NH3 + NADH + 2-Oxoglutarate + H+ in the cytosol. L-Glutamate:NAD+ oxidoreductase (deaminating) (EC 1.4.1.2, 1.4.1.3, 1.4.1.4), encoded by MBI4128185.1.
- H2O + NADP + L-Glutamate <=> NADPH + NH3 + 2-Oxoglutarate + H+ in the cytosol. L-Glutamate:NADP+ oxidoreductase (deaminating) (EC 1.4.1.3, 1.4.1.4), encoded by MBI4128185.1.
- H2O + 2 ATP + CO2 + NH3 => Carbamoylphosphate + 2 ADP + Phosphate + 3 H+ in the cytosol. Carbon-dioxide:ammonia ligase (ADP-forming,carbamate-phosphorylating) (EC 6.3.4.16, 6.3.4.16-), encoded by MBI4127625.1.
- NAD + 2 L-Glutamate => NADH + 2-Oxoglutarate + L-Glutamine + H+ in the cytosol. L-glutamate:NAD+ oxidoreductase (transaminating) (EC 1.4.1.14), no gene assigned.
- L-Glutamate + Oxaloacetate => 2-Oxoglutarate + L-Aspartate in the cytosol. L-Aspartate:2-oxoglutarate aminotransferase (EC 2.6.1.1), no gene assigned.